A KEGG organism pathway
Organism: Thermotoga sp. RQ7 (Prokaryotes > Bacteria > Thermotogota > Thermotoga)
Derived from the reference map by orthology, which does not show that the pathway is active here.

## Reaction sequence 1
1. L-Glutamate => L-Glutamyl 5-phosphate. ATP + L-Glutamate <=> ADP + L-Glutamyl 5-phosphate (R00239, EC 2.7.2.11). Catalysed by glutamate 5-kinase: TRQ7_03355.
2. L-Glutamyl 5-phosphate => L-Glutamate 5-semialdehyde. L-Glutamate 5-semialdehyde + Orthophosphate + NADP+ <=> L-Glutamyl 5-phosphate + NADPH + H+ (R03313, EC 1.2.1.41). Catalysed by glutamate-5-semialdehyde dehydrogenase: proA (TRQ7_03360).
3. L-Glutamate 5-semialdehyde <=> (S)-1-Pyrroline-5-carboxylate. L-Glutamate 5-semialdehyde <=> (S)-1-Pyrroline-5-carboxylate + H2O (R03314). Non-enzymatic.
4. (S)-1-Pyrroline-5-carboxylate <=> L-Proline. L-Proline + NADP+ <=> (S)-1-Pyrroline-5-carboxylate + NADPH + H+ (R01251, EC 1.5.1.2). Catalysed by pyrroline-5-carboxylate reductase: TRQ7_01910.

## Reaction sequence 2 (genes listed for only part of it)
1. L-Arginine => Agmatine. Reaction R00566. No gene is listed for this step.
2. Agmatine => Putrescine. Reaction R01157. No gene is listed for this step.
3. New starting compound: S-Adenosyl-L-methionine => S-Adenosylmethioninamine. S-Adenosyl-L-methionine + H+ <=> S-Adenosylmethioninamine + CO2 (R00178, EC 4.1.1.50). Catalysed by S-adenosylmethionine decarboxylase: TRQ7_01440.
4. S-Adenosylmethioninamine + Putrescine => Spermidine. S-Adenosylmethioninamine + Putrescine <=> 5'-Methylthioadenosine + Spermidine (R01920, EC 2.5.1.16). Catalysed by spermidine synthase: TRQ7_01445.

## Further reactions
- (S)-1-Pyrroline-5-carboxylate <=> L-Proline. L-Proline + NAD+ <=> (S)-1-Pyrroline-5-carboxylate + NADH + H+ (R01248, EC 1.5.1.2). Catalysed by pyrroline-5-carboxylate reductase: TRQ7_01910.
- L-Ornithine => Putrescine. L-Ornithine <=> Putrescine + CO2 (R00670, EC 4.1.1.17). Catalysed by ornithine decarboxylase: TRQ7_05465.
- 4-Guanidinobutanamide => 4-Guanidinobutanoate. 4-Guanidinobutanamide + H2O <=> 4-Guanidinobutanoate + Ammonia (R03180, EC 3.5.1.4). Catalysed by amidase: TRQ7_04375.
- L-1-Pyrroline-3-hydroxy-5-carboxylate => Hydroxyproline. Hydroxyproline + NAD+ <=> L-1-Pyrroline-3-hydroxy-5-carboxylate + NADH + H+ (R03291, EC 1.5.1.2). Catalysed by pyrroline-5-carboxylate reductase: TRQ7_01910.
- L-1-Pyrroline-3-hydroxy-5-carboxylate => Hydroxyproline. Hydroxyproline + NADP+ <=> L-1-Pyrroline-3-hydroxy-5-carboxylate + NADPH + H+ (R03293, EC 1.5.1.2). Catalysed by pyrroline-5-carboxylate reductase: TRQ7_01910.
- L-erythro-4-Hydroxyglutamate => (4R)-4-Hydroxy-2-oxoglutarate. L-erythro-4-Hydroxyglutamate + 2-Oxoglutarate <=> (4R)-4-Hydroxy-2-oxoglutarate + L-Glutamate (R05052, EC 2.6.1.1). Catalysed by aspartate aminotransferase: TRQ7_05865, TRQ7_08065.

This pathway is Arginine and proline metabolism - Thermotoga sp. RQ7.
KEGG pathway thr00330
Class: Metabolism > Amino acid metabolism

## Modules complete in this genome
- Proline biosynthesis, glutamate => proline (M00015)
